One subsystem of GCF_000008545.1_ASM854v1 (knightmare0227/DuoMet), a genome-scale metabolic model of an organism or community that the file does not name: 5 reactions.
The model file names no subsystems; reactions are grouped by the subsystem or pathway that their identifiers have in BiGG, VMH, KEGG or MetaCyc, so a group may be only a fragment of its pathway.

- Biotin [cytosol] <=> Biotin [extracellular space]. Release of biotin across the basolatral membrane, no gene assigned.
- Hydroxylamine [extracellular space] => Hydroxylamine [cytosol]. HAMt, no gene assigned.
- Isobutyric acid [cytosol] => Isobutyric acid [extracellular space]. IBUTt, no gene assigned.
- Succinate [extracellular space] <=> Succinate [cytosol]. Succinate transport via diffusion, no gene assigned.
- Thiamin [extracellular space] <=> Thiamin [cytosol]. Thiamine transprot (passive - red blood cell), no gene assigned.

Subsystem: Transport of unknown mechanism